One subsystem of 359786.13 (emmamglass/PATHGENN), a genome-scale metabolic model of Staphylococcus aureus subsp. aureus JH9: 13 reactions and 14 genes.
The model file names no subsystems; reactions are grouped by the subsystem or pathway that their identifiers have in BiGG, VMH, KEGG or MetaCyc, so a group may be only a fragment of its pathway.
The model names genes by KEGG entries, such as sau:SA2393. These are probably homologs, not this organism's own genes.

- Pantoate + NADP ⇌ 2-Dehydropantoate + NADPH + H+ in the cytosol. (R)-Pantoate:NADP+ 2-oxidoreductase (EC 1.1.1.169), encoded by sau:SA2393 or sah:SaurJH1_2518.
- H2O + 3-Methyl-2-oxobutanoate + 5-10-Methylenetetrahydrofolate ⇌ Tetrahydrofolate + 2-Dehydropantoate in the cytosol. 3-CH3-2-OXOBUTANOATE-OH-CH3-XFER-RXN (EC 2.1.2.11), encoded by sau:SA2392.
- apo-ACP + CoA ⇌ Adenosine 3-5-bisphosphate + ACP in the cytosol. CoA:apo-[acyl-carrier-protein] pantetheinephosphotransferase (EC 2.7.8.-, 2.7.8.7), encoded by sau:SA1875 or scar:DWB96_00655.
- 2 Pyruvate + H+ → CO2 + ALCTT in the cytosol. Acetolactate Synthase (EC 2.2.1.6), encoded by sau:SA2008 or sau:SA1859 or sau:SA1860.
- ALCTT + NADPH + H+ ⇌ NADP + 2,3-Dihydroxy-isovalerate in the cytosol. 2,3-Dihydroxy-3-Methylbutanoate:Nadp+ Oxidoreductase (Isomerizing) (EC 1.1.1.86), encoded by sau:SA1861.
- 2,3-Dihydroxy-isovalerate → H2O + 3-Methyl-2-oxobutanoate in the cytosol. 2,3-Dihydroxy-3-methylbutanoate hydro-lyase (EC 4.2.1.9), encoded by sau:SA1858.
- Pantetheine + ATP ⇌ Phosphopantetheine + ADP + H+ in the cytosol. ATP:pantothenate 4'-phosphotransferase (EC 2.7.1.33, 2.7.1.34), encoded by sah:SaurJH1_2204.
- Phosphopantetheine + ATP → PPi + Dephospho-CoA in the cytosol. Pantetheine-Phosphate Adenylyltransferase (EC 2.7.7.3), encoded by sau:SA0973.
- Dephospho-CoA + ATP → ADP + CoA + H+ in the cytosol. Dephospho-Coa Kinase (EC 2.7.1.24), encoded by sah:SaurJH1_1779.
- PAN + ATP ⇌ ADP + H+ + 4-phosphopantothenate in the cytosol. ATP:pantothenate 4'-phosphotransferase (EC 2.7.1.33), encoded by sah:SaurJH1_2204.
- 4-phosphopantothenate + CTP + L-Cysteine → PPi + CMP + 2 H+ + (R)-4'-Phosphopantothenoyl-L-cysteine in the cytosol. (R)-4'-Phosphopantothenate:L-Cysteine Ligase (EC 6.3.2.5), encoded by sau:SA1054.
- (R)-4'-Phosphopantothenoyl-L-cysteine + H+ → CO2 + Phosphopantetheine in the cytosol. N-[(R)-4'-Phosphopantothenoyl]-L-cysteine carboxy-lyase (EC 4.1.1.36), encoded by sau:SA1054.
- N-Pantothenoylcysteine + ATP ⇌ ADP + H+ + (R)-4'-Phosphopantothenoyl-L-cysteine in the cytosol. ATP:pantothenate 4'-phosphotransferase (EC 2.7.1.33), encoded by sah:SaurJH1_2204.

Genes: sau:SA2393, sah:SaurJH1_2518, sah:SaurJH1_1779, sau:SA1858, sau:SA1861, sau:SA1875, scar:DWB96_00655, sau:SA0973, sau:SA1054, sau:SA2008, sau:SA1859, sau:SA1860, sah:SaurJH1_2204, sau:SA2392

Subsystem: Pantothenate and CoA biosynthesis